Glycine, serine and threonine metabolism in an organism or community that the file does not name
Subsystem of PS_utrecht_gapfilled_RCH2-N-Acetyl-D-glucosamine (NJPBioInfoProjects/bf768_final_project_psimiae_database), a genome-scale metabolic model of an organism or community that the file does not name. It holds 7 reactions and 2 genes.
The model file names no subsystems; reactions are grouped by the subsystem or pathway that their identifiers have in BiGG, VMH, KEGG or MetaCyc, so a group may be only a fragment of its pathway.

- L-Serine -> NH3 + Pyruvate in the cytosol. L-serine ammonia-lyase (EC 4.3.1.19, 4.3.1.17), encoded by PS417_27010.
- NAD + Glycerate <-> NADH + H+ + Hydroxypyruvate in the cytosol. D-Glycerate:NAD+ 2-oxidoreductase (EC 1.1.1.26, 1.1.1.29, 1.1.1.81), encoded by PS417_04530.
- L-Aspartate + ATP -> ADP + 4-Phospho-L-aspartate in the cytosol. ATP:L-aspartate 4-phosphotransferase (EC 2.7.2.4), no gene assigned.
- 4-Phospho-L-aspartate + NADPH + H+ -> NADP + L-Aspartate4-semialdehyde + Phosphate in the cytosol. L-Aspartate-4-semialdehyde:NADP+ oxidoreductase (phosphorylating) (EC 1.2.1.11), no gene assigned.
- L-Threonine -> 2-Oxobutyrate + NH3 in the cytosol. L-threonine ammonia-lyase (2-oxobutanoate-forming) (EC 4.3.1.19), no gene assigned.
- Tetrahydrofolate + L-Serine -> Glycine + H2O + 5-10-Methylenetetrahydrofolate in the cytosol. 5,10-Methylenetetrahydrofolate:glycine hydroxymethyltransferase (EC 2.1.2.1), no gene assigned.
- Glycine + H+ + Succinyl-CoA -> CoA + 5-Aminolevulinate + CO2 in the cytosol. Succinyl-CoA:glycine C-succinyl-transferase(decarboxylating) (EC 2.3.1.37), no gene assigned.

Genes: PS417_27010, PS417_04530